PS_utrecht_gapfilled_RCH2-Succinate (NJPBioInfoProjects/bf768_final_project_psimiae_database): Inorganic Ion Transport and Metabolism
Organism: an organism or community that the file does not name
5 reactions and 5 genes.
The model file names no subsystems; reactions are grouped by the subsystem or pathway that their identifiers have in BiGG, VMH, KEGG or MetaCyc, so a group may be only a fragment of its pathway.

1. Proton sodium antiport (rxn05209_c0)
   H+ [cytosol] + Na+ [extracellular space] <-> H+ [extracellular space] + Na+ [cytosol]
   Genes: PS417_26485 and PS417_06190 and PS417_13540 and PS417_08640 and PS417_10285
   MetaNetX MNXR101803

2. ATP phosphohydrolase (ferric-ion-transporting) (rxn05195_c0), EC 3.6.3.30
   H2O [cytosol] + ATP [cytosol] + fe3 [extracellular space] -> ADP [cytosol] + Phosphate [cytosol] + H+ [cytosol] + fe3 [cytosol]
   Rhea 12333; MetaNetX MNXR99525

3. enterobactin Fe(III) binding (spontaneous) (rxn08502_e0)
   Enterobactin + fe3 -> Fe-enterochlin  (extracellular space)
   MetaNetX MNXR135812

4. potassium transport out via proton antiport (rxn05596_c0), EC 2.A.37.-.-
   H+ [cytosol] + K+ [extracellular space] -> H+ [extracellular space] + K+ [cytosol]
   MetaNetX MNXR100939

5. cobalt (Co+2) transport out via proton antiport (periplasm) (rxn08240_c0)
   H+ [cytosol] + Co2+ [extracellular space] -> H+ [extracellular space] + Co2+ [cytosol]
   MetaNetX MNXR96820

Genes: PS417_26485, PS417_06190, PS417_13540, PS417_08640, PS417_10285